Pathway: Cationic antimicrobial peptide (CAMP) resistance - Granulibacter bethesdensis CGDNIH1
KEGG pathway gbe01503
Organism: Granulibacter bethesdensis CGDNIH1 (Prokaryotes > Bacteria > Alphaproteobacteria > Granulibacter)
Genes are placed on KEGG's reference pathway by orthology. The organism may not use every step.
Class: Human Diseases > Drug resistance: antimicrobial

Interactions and regulation (reference wiring, genes placed by orthology):
* Key: -> activation, -| inhibition, => induced expression, =| repressed expression, --- binding, -+- dissociation, ..> indirect effect, -/- lost interaction, ... state change.
* GbCGDNIH1_0230 [acrA]/GbCGDNIH1_0672 [acrA] --- GbCGDNIH1_0231 [acrB]/GbCGDNIH1_0671 [acrB]
* the complex of GbCGDNIH1_0230 [acrA]/GbCGDNIH1_0672 [acrA] + GbCGDNIH1_0231 [acrB]/GbCGDNIH1_0671 [acrB] --- GbCGDNIH1_0932 [tolC]
* GbCGDNIH1_0944 [lpxA] -> KDO2-lipid A

Genes:
* GbCGDNIH1_0282: N-acetylmuramoyl-L-alanine amidase [K01448; EC 3.5.1.28]
* GbCGDNIH1_0147: Endopeptidase degP [K04771; EC 3.4.21.107]
* GbCGDNIH1_0382: Endopeptidase degP [K04771; EC 3.4.21.107]
* GbCGDNIH1_1490: Endopeptidase degP [K04771; EC 3.4.21.107]
* GbCGDNIH1_1905: PDZ domain family protein [K04771; EC 3.4.21.107]
* GbCGDNIH1_0230: Acriflavin resistance periplasmic protein [K03585]
* GbCGDNIH1_0672: Acriflavin resistance periplasmic protein [K03585]
* GbCGDNIH1_0231: Acriflavin resistance plasma membrane protein [K18138]
* GbCGDNIH1_0671: Acriflavin resistance plasma membrane protein [K18138]
* GbCGDNIH1_0932: Type I secretion outer membrane protein [K12340]
* GbCGDNIH1_0944: Acyl-[acyl-carrier-protein]--UDP-N-acetylglucosamine O-acyltransferase [K00677; EC 2.3.1.129]
